Benzoate degradation in Pseudomonas japonica
Subsystem of 256466.0 (lanl/friendlyNets), a genome-scale metabolic model of Pseudomonas japonica. It holds 12 reactions and 23 genes.
The model file names no subsystems; reactions are grouped by the subsystem or pathway that their identifiers have in BiGG, VMH, KEGG or MetaCyc, so a group may be only a fragment of its pathway.

1. (S)-3-Hydroxybutanoyl-CoA:NADP+ oxidoreductase, EC 1.1.1.157
   NADP + (S)-3-Hydroxybutyryl-CoA <=> NADPH + Acetoacetyl-CoA + H+  (cytosol)
   Genes: SNS63374.1 or SNT05064.1 or SNT20191.1

2. 4-hydroxybenzoate,NADPH:oxygen oxidoreductase (3-hydroxylating), EC 1.14.13.2, 1.14.13.33
   O2 + 4-Hydroxybenzoate + NADPH + H+ => Protocatechuate + H2O + NADP  (cytosol)
   Genes: SNS02848.1

3. Protocatechuate:oxygen 3,4-oxidoreductase (decyclizing), EC 1.13.11.3
   O2 + Protocatechuate => 3-Carboxy-cis,cis-muconate + 2 H+  (cytosol)
   Genes: SNT08956.1 or SNT08977.1

4. 2-Carboxy-2,5-dihydro-5-oxofuran-2-acetate lyase (decyclizing), EC 5.5.1.2
   4-Carboxymuconolactone <=> H+ + 3-Carboxy-cis,cis-muconate  (cytosol)
   Genes: SNR91204.1

5. 2-hydroxymuconate-semialdehyde formylhydrolase, EC 3.7.1.9
   Formate + H+ + Oxopent-4-enoate <=> 2-Hydroxymuconic semialdehyde + H2O  (cytosol)
   Genes: SNT26518.1

6. benzoate 1,2-dioxygenase, EC 1.14.12.10
   NADH + O2 + H+ + Benzoate => NAD + cis-1,2-dihydroxybenzoate  (cytosol)
   Genes: SNS83515.1 or SNS83566.1 or SNS83539.1

7. (1R,6S)-1,6-dihydroxycyclohexa-2,4-diene-1-carboxylate:NAD+ oxidoreductase (decarboxylating), EC 1.3.1.25
   cis-1,2-dihydroxybenzoate + NAD => Catechol + NADH + CO2  (cytosol)
   Genes: SNS83588.1

8. Catechol:oxygen 1,2-oxidoreductase(decyclizing), EC 1.13.11.1
   O2 + Catechol => 2 H+ + cis,cis-Muconate  (cytosol)
   Genes: SNT17536.1 or SNS83626.1

9. 4-Carboxymuconolactone carboxy-lyase, EC 4.1.1.44
   4-Carboxymuconolactone + H+ => CO2 + 3-oxoadipate-enol-lactone  (cytosol)
   Genes: SNS47496.1 or SNS27089.1 or SNR91236.1

10. 4-Carboxymethylbut-3-en-4-olide enol-lactonohydrolase, EC 3.1.1.24
   H2O + 3-oxoadipate-enol-lactone => H+ + 3-Oxoadipate  (cytosol)
   Genes: SNS49102.1 or SNR91220.1

11. Succinyl-CoA:3-oxoadipate CoA-transferase, EC 2.8.3.6
   3-Oxoadipate + 5 H+ + Succinyl-CoA <=> 3-Oxoadipyl-CoA + Succinate  (cytosol)
   Genes: SNR91156.1 or SNR91140.1 or SNS52462.1 or SNS52438.1

12. rxn03898, EC 1.14.12.10
   NADPH + O2 + H+ + Benzoate => NADP + cis-1,2-dihydroxybenzoate  (cytosol)
   Genes: SNS83515.1 or SNS83539.1

Genes: SNS63374.1, SNT05064.1, SNT20191.1, SNS02848.1, SNS83588.1, SNT17536.1, SNS83626.1, SNR91156.1, SNR91140.1, SNS52462.1, SNS52438.1, SNT26518.1, SNS83515.1, SNS83566.1, SNS83539.1, SNT08956.1, SNT08977.1, SNS47496.1, SNS27089.1, SNR91236.1, SNR91204.1, SNS49102.1, SNR91220.1